Pyruvate metabolism in Rickettsia slovaca str. D-CWPP
Subsystem of Path2Models BMID000000141898, a genome-scale metabolic model of Rickettsia slovaca str. D-CWPP. It holds 15 reactions and 17 genes.
The model assigns no subsystems; reactions are grouped by the KEGG pathway of their KEGG reaction, so a group may be only a fragment of its pathway. Arrows are two-way because the pipeline did not curate directions.

1. Acetyl-CoA:acetyl-CoA C-acetyltransferase, EC 2.3.1.16, 2.3.1.9
   CoA + acetoacetyl-CoA(4-) <-> 2 acetyl-CoA(4-)  (intracellular)
   Genes: MC3_06360

2. acetyl-CoA:enzyme N6-(dihydrolipoyl)lysine S-acetyltransferase, EC 2.3.1.12
   dihydrolipoylprotein + acetyl-CoA(4-) <-> CoA + [Dihydrolipoyllysine-residue acetyltransferase] S-acetyldihydrolipoyllysine  (intracellular)
   Genes: MC3_03910 or MC3_01985 or MC3_01990 or MC3_04300 or MC3_06860

3. R03270, EC 1.2.4.1
   H(+) + [Dihydrolipoyllysine-residue acetyltransferase] S-acetyldihydrolipoyllysine + Thiamine diphosphate <-> 2-Hydroxyethyl-ThPP + Enzyme N6-(lipoyl)lysine  (intracellular)
   Genes: MC3_01985 or MC3_01990 or MC3_03910 or MC3_04300 or MC3_06860

4. pyruvate:thiamin diphosphate acetaldehydetransferase (decarboxylating), EC 1.2.4.1, 2.2.1.6, 4.1.1.1
   H(+) + H(+) + pyruvate + Thiamine diphosphate <-> CO(2) + 2-Hydroxyethyl-ThPP  (intracellular)
   Genes: MC3_01985 or MC3_01990 or MC3_03910 or MC3_04300 or MC3_06860

5. (S)-Malate:NADP+ oxidoreductase(oxaloacetate-decarboxylating), EC 1.1.1.38, 1.1.1.39, 1.1.1.40, 4.1.1.3
   CO(2) + pyruvate + NADPH <-> NADP(+) + (S)-malate  (intracellular)
   Genes: MC3_02900

6. (S)-malate hydro-lyase (fumarate-forming), EC 4.2.1.2
   H2O + fumarate(2-) <-> (S)-malate  (intracellular)
   Genes: MC3_05635

7. (S)-malate:NAD+ oxidoreductase, EC 1.1.1.299, 1.1.1.37, 1.1.1.38
   H(+) + NADH(2-) + oxaloacetate <-> NAD(+) + (S)-malate  (intracellular)
   Genes: MC3_02965

8. (S)-malate:NAD+ oxidoreductase (decarboxylating), EC 1.1.1.38, 1.1.1.39, 1.1.1.40, 4.1.1.3
   NAD(+) + (S)-malate <-> NADH(2-) + CO(2) + pyruvate  (intracellular)
   Genes: MC3_02900

9. pyruvate:ferredoxin 2-oxidoreductase (CoA-acetylating), EC 1.2.7.-, 1.2.7.1
   H(+) + CO(2) + reduced ferredoxin + acetyl-CoA(4-) <-> CoA + oxidized ferredoxin + pyruvate  (intracellular)
   Genes: MC3_01985 or MC3_01990 or MC3_03910 or MC3_04300 or MC3_06860

10. ATP:pyruvate,phosphate phosphotransferase, EC 2.7.9.1
   pyruvate + ATP + phosphate <-> H(+) + diphosphate(3-) + AMP + phosphoenolpyruvate  (intracellular)
   Genes: MC3_03810

11. ATP:pyruvate 2-O-phosphotransferase, EC 2.7.1.40
   pyruvate + ATP <-> H(+) + ADP + phosphoenolpyruvate  (intracellular)
   Genes: MC3_00510

12. Acetyl-CoA:formate C-acetyltransferase, EC 1.97.1.4, 2.3.1.54
   CoA + pyruvate <-> acetyl-CoA(4-) + formate  (intracellular)
   Genes: MC3_01985 or MC3_01990 or MC3_03910 or MC3_04300 or MC3_06860

13. enzyme N6-(dihydrolipoyl)lysine:NAD+ oxidoreductase, EC 1.8.1.4
   H(+) + NADH(2-) + Enzyme N6-(lipoyl)lysine <-> dihydrolipoylprotein + NAD(+)  (intracellular)
   Genes: MC3_04300 or MC3_06860 or MC3_01320 or MC3_01325 or MC3_01985 or MC3_01990 or MC3_03910

14. (S)-malate:NADP+ oxidoreductase, EC 1.1.1.299, 1.1.1.82
   H(+) + oxaloacetate + NADPH <-> NADP(+) + (S)-malate  (intracellular)
   Genes: MC3_02965

15. Succinate:ubiquinone oxidoreductase, EC 1.3.5.1
   succinate(2-) + Ubiquinone <-> Ubiquinol + fumarate(2-)  (intracellular)
   Genes: MC3_00420 or MC3_00975 or MC3_00985 or MC3_00990